A KEGG organism pathway
Organism: Azospirillum sp. B510 (Prokaryotes > Bacteria > Alphaproteobacteria > Azospirillum)
Derived from the reference map by orthology, which does not show that the pathway is active here.

[Reaction sequence 1]
(1) Choline => Betaine aldehyde. Choline + Acceptor <=> Betaine aldehyde + Reduced acceptor (R01025, EC 1.1.99.1). Catalysed by choline dehydrogenase: betA (AZL_018070).
(2) Betaine aldehyde => Betaine. Betaine aldehyde + NAD+ + H2O <=> Betaine + NADH + 2 H+ (R02565, EC 1.2.1.8). Catalysed by betaine-aldehyde dehydrogenase: betB (AZL_018080), AZL_a11090. Alternatively: Betaine aldehyde + NADP+ + H2O <=> Betaine + NADPH + 2 H+ (R02566, EC 1.2.1.8). Catalysed by betaine-aldehyde dehydrogenase: betB, AZL_a11090.

[Reaction sequence 2 (genes listed for only part of it)]
(1) Tetrahydrofolate <=> 5,10-Methylenetetrahydrofolate. 5,10-Methylenetetrahydrofolate + Glycine + H2O <=> Tetrahydrofolate + L-Serine (R00945, EC 2.1.2.1). Catalysed by glycine hydroxymethyltransferase: glyA (AZL_010090), glyA (AZL_a05960), glyA (AZL_c01670).
(2) 5,10-Methylenetetrahydrofolate <=> 5,10-Methenyltetrahydrofolate. 5,10-Methylenetetrahydrofolate + NADP+ <=> 5,10-Methenyltetrahydrofolate + NADPH (R01220, EC 1.5.1.5). Catalysed by methylenetetrahydrofolate dehydrogenase (NADP+) / methenyltetrahydrofolate cyclohydrolase: folD (AZL_026930), folD (AZL_a09610).
(3) 5,10-Methenyltetrahydrofolate <=> 10-Formyltetrahydrofolate. 5,10-Methenyltetrahydrofolate + H2O <=> 10-Formyltetrahydrofolate + H+ (R01655, EC 3.5.4.9). Catalysed by methylenetetrahydrofolate dehydrogenase (NADP+) / methenyltetrahydrofolate cyclohydrolase: folD.
(4) 10-Formyltetrahydrofolate <=> Tetrahydrofolate. Reaction R00943. No gene is listed for this step.

[Reaction sequence 3 (genes listed for only part of it)]
(1) L-Methionine => S-Adenosyl-L-methionine. Orthophosphate + Diphosphate + S-Adenosyl-L-methionine <=> ATP + L-Methionine + H2O (R00177, EC 2.5.1.6). Catalysed by S-adenosylmethionine synthetase: metK (AZL_028530).
(2) S-Adenosyl-L-methionine => S-Adenosyl-L-homocysteine. S-Adenosyl-L-methionine + DNA cytosine <=> S-Adenosyl-L-homocysteine + 5-Methylcytosine in DNA (R04858, EC 2.1.1.37). Catalysed by DNA (cytosine-5)-methyltransferase 1: dcm (AZL_014690).
(3) S-Adenosyl-L-homocysteine => L-Homocysteine. S-Adenosyl-L-homocysteine + H2O <=> Adenosine + L-Homocysteine (R00192, EC 3.13.2.1). Catalysed by adenosylhomocysteinase: ahcY (AZL_026520).
(4) L-Serine + L-Homocysteine => L-Cystathionine. Reaction R01290. No gene is listed for this step.

[Further reactions]
* 5-Methyltetrahydrofolate <=> Tetrahydrofolate. 5-Methyltetrahydrofolate + L-Homocysteine <=> Tetrahydrofolate + L-Methionine (R00946, EC 2.1.1.13). Catalysed by 5-methyltetrahydrofolate--homocysteine methyltransferase: metH (AZL_009220).
* Tetrahydrofolate <=> 5,10-Methylenetetrahydrofolate. [Protein]-S8-aminomethyldihydrolipoyllysine + Tetrahydrofolate <=> Dihydrolipoylprotein + 5,10-Methylenetetrahydrofolate + Ammonia (R04125, EC 2.1.2.10). Catalysed by glycine cleavage system T protein (aminomethyltransferase): gcvT (AZL_015880).
* Dihydrofolate <=> Tetrahydrofolate. Tetrahydrofolate + NAD+ <=> Dihydrofolate + NADH + H+ (R00936, EC 1.5.1.3). Catalysed by dihydrofolate reductase: folA (AZL_000160).
* Dihydrofolate <=> Tetrahydrofolate. Tetrahydrofolate + NADP+ <=> Dihydrofolate + NADPH + H+ (R00939, EC 1.5.1.3). Catalysed by dihydrofolate reductase: folA.
* 5,10-Methylenetetrahydrofolate <=> Tetrahydrofolate. 5,10-Methylenetetrahydrofolate + dUMP + NADPH + H+ <=> Tetrahydrofolate + dTMP + NADP+ (R06613, EC 2.1.1.148). Catalysed by thymidylate synthase (FAD): thy1 (AZL_019310).
* 5,10-Methylenetetrahydrofolate => 5-Methyltetrahydrofolate. 5-Methyltetrahydrofolate + NAD+ <=> 5,10-Methylenetetrahydrofolate + NADH + H+ (R07168, EC 1.5.1.54). Catalysed by methylenetetrahydrofolate reductase (NADH): metF (AZL_009190).
* 5,10-Methenyltetrahydrofolate => Folinic acid. Folinic acid <=> 5,10-Methenyltetrahydrofolate + H2O (R02300, EC 2.1.2.10). Catalysed by glycine cleavage system T protein (aminomethyltransferase): gcvT.
* Folinic acid => 5,10-Methenyltetrahydrofolate. ATP + Folinic acid + H+ <=> ADP + Orthophosphate + 5,10-Methenyltetrahydrofolate (R02301, EC 6.3.3.2). Catalysed by 5-formyltetrahydrofolate cyclo-ligase: AZL_009740.
* 5,10-Methenyltetrahydrofolate => Tetrahydrofolate. 5'-Phosphoribosylglycinamide + 5,10-Methenyltetrahydrofolate + H2O <=> 5'-Phosphoribosyl-N-formylglycinamide + Tetrahydrofolate (R04326, EC 2.1.2.2). Catalysed by phosphoribosylglycinamide formyltransferase 1: purN (AZL_013090).
* 10-Formyltetrahydrofolate => Tetrahydrofolate. 10-Formyltetrahydrofolate + H2O <=> Formate + Tetrahydrofolate (R00944, EC 3.5.1.10). Catalysed by formyltetrahydrofolate deformylase: purU (AZL_a03620), purU (AZL_a09590).
* 10-Formyltetrahydrofolate <=> Tetrahydrofolate. 10-Formyltetrahydrofolate + 5'-Phosphoribosylglycinamide <=> Tetrahydrofolate + 5'-Phosphoribosyl-N-formylglycinamide (R04325, EC 2.1.2.2). Catalysed by phosphoribosylglycinamide formyltransferase 1: purN.
* 10-Formyltetrahydrofolate <=> Tetrahydrofolate. 10-Formyltetrahydrofolate + 1-(5'-Phosphoribosyl)-5-amino-4-imidazolecarboxamide <=> Tetrahydrofolate + 1-(5'-Phosphoribosyl)-5-formamido-4-imidazolecarboxamide (R04560, EC 2.1.2.3). Catalysed by phosphoribosylaminoimidazolecarboxamide formyltransferase / IMP cyclohydrolase: purO (AZL_002390).
* Folate => Tetrahydrofolate. Tetrahydrofolate + 2 NAD+ <=> Folate + 2 NADH + 2 H+ (R00937, EC 1.5.1.3). Catalysed by dihydrofolate reductase: folA.
* Folate => Tetrahydrofolate. Tetrahydrofolate + 2 NADP+ <=> Folate + 2 NADPH + 2 H+ (R00940, EC 1.5.1.3). Catalysed by dihydrofolate reductase: folA.
* Folate <=> Dihydrofolate. Dihydrofolate + NAD+ <=> Folate + NADH + H+ (R02235, EC 1.5.1.3). Catalysed by dihydrofolate reductase: folA.
* Folate <=> Dihydrofolate. Dihydrofolate + NADP+ <=> Folate + NADPH + H+ (R02236, EC 1.5.1.3). Catalysed by dihydrofolate reductase: folA.

[Other genes on the map]
* pdhD (AZL_015170): dihydrolipoamide dehydrogenase [K00382; EC 1.8.1.4]
* gcvPB (AZL_015850): glycine dehydrogenase subunit 2 [K00283; EC 1.4.4.2]
* gcvPA (AZL_015860): glycine dehydrogenase subunit 1 [K00282; EC 1.4.4.2]
* gcvH (AZL_015870): glycine cleavage system H protein [K02437]
* pdhD (AZL_025020): dihydrolipoamide dehydrogenase [K00382; EC 1.8.1.4]

[Compounds on the reference map, across all species]
ATP; S-Adenosyl-L-methionine; S-Adenosyl-L-homocysteine; Glycine; L-Serine; L-Methionine; L-Cysteine; Tetrahydrofolate; Choline; 5,10-Methylenetetrahydrofolate; L-Homocysteine; Adenosine; Sarcosine; 10-Formyltetrahydrofolate; dTMP; dUMP; Dihydrofolate; 5-Methyltetrahydrofolate; 5,10-Methenyltetrahydrofolate; Folate; Betaine aldehyde; 5-Formiminotetrahydrofolate; Betaine; N,N-Dimethylglycine; L-Cystathionine; Folinic acid

This pathway is One carbon pool by folate - Azospirillum sp. B510.
KEGG pathway azl00670
Class: Metabolism > Metabolism of cofactors and vitamins

[Modules complete in this genome]
* Tetrahydrofolate biosynthesis, GTP => THF (M00126)
* Betaine biosynthesis, choline => betaine (M00555)
* Glycine cleavage system (M00621)

[Related pathways]
* Glycine, serine and threonine metabolism; Cysteine and methionine metabolism; Folate biosynthesis
